De Novo Triacylglycerol Biosynthesis TG(14:0/24:0/22:4(7Z,10Z,13Z,16Z)) (PW152793)

Organism: Bos taurus
Category: Metabolic
Propagated by homology from PW017250

Description
A triglyceride (TG, triacylglycerol, TAG, or triacylglyceride) is an ester derived from glycerol and three fatty acids. Triglycerides are the main constituents of body fat in humans and other animals, as well as vegetable fat. They are also present in the blood to enable the bidirectional transference of adipose fat and blood glucose from the liver, and are a major component of human skin oils. (Wikipedia) De novo biosynthesis of triglycerides is also known as the phosphatidic acid pathway, and it is mainly associated with the liver and adipose tissue. All membrane-localized enzymes are coloured dark green in the image. First, dihydroxyacetone phosphate (or glycerone phosphate) from glycolysis is used by the cytosolic enzyme glycerol-3-phosphate dehydrogenase [NAD(+)] to synthesize sn-glycerol 3-phosphate. Second, the mitochondrial outer membrane enzyme glycerol-3-phosphate acyltransferase esterifies an acyl-group to the sn-1 position of sn-glycerol 3-phosphate to form 1-acyl-sn-glycerol 3-phosphate (lysophosphatidic acid or LPA). The next three steps are localized to the endoplasmic reticulum membrane. The enzyme 1-acyl-sn-glycerol-3-phosphate acyltransferase converts LPA into phosphatidic acid (1,2-diacyl-sn-glycerol 3-phosphate) by esterifying an acyl-group to the sn-2 position of the glycerol backbone. Next, magnesium-dependent phosphatidate phosphatase catalyzes the conversion of phosphatidic acid into diacylglycerol. Last, the enzyme diacylglycerol O-acyltransferase synthesizes triacylglycerol from diacylglycerol and a fatty acyl-CoA.

Proteins
Glycerol-3-phosphate dehydrogenase [NAD(+)], cytoplasmic (GPD1, Q5EA88)

Metabolites
Adrenoyl-CoA; Coenzyme A; DG(14:0/24:0/0:0); Dihydroxyacetone phosphate; Glycerol 3-phosphate; Hydrogen Ion; LysoPA(14:0/0:0); NAD; NADH; PA(14:0/24:0); Phosphate; Tetracosanoyl-CoA  ; Tetradecanoyl-CoA ; TG(14:0/24:0/22:4(7Z,10Z,13Z,16Z)); Water

Reactions among these elements
1. Dihydroxyacetone phosphate + NADH => Glycerol 3-phosphate + NAD; catalyst: Glycerol-3-phosphate dehydrogenase [NAD(+)], cytoplasmic (GPD1)
2. Tetradecanoyl-CoA  + Glycerol 3-phosphate => Coenzyme A + LysoPA(14:0/0:0); catalyst: Glycerol-3-phosphate acyltransferase (GNPAT), glycerol-3-phosphate acyltransferase
3. LysoPA(14:0/0:0) + Tetracosanoyl-CoA   => Coenzyme A + PA(14:0/24:0); catalyst: 1-Acyl-sn-glycerol-3-phosphate acyltransferase (AGPAT1)
4. PA(14:0/24:0) + Water => DG(14:0/24:0/0:0) + Phosphate; catalyst: Phosphatidate phosphatase
5. DG(14:0/24:0/0:0) + Adrenoyl-CoA => TG(14:0/24:0/22:4(7Z,10Z,13Z,16Z)) + Coenzyme A; catalyst: Diacylglycerol O-acyltransferase